One subsystem of AGORA2 Escherichia coli STEC DG131 3, a genome-scale metabolic model of Escherichia coli STEC DG131 3, version 2.01: 18 reactions and 10 genes.

1. Amylomaltase (maltotriose), EC 2.4.1.25
   Maltose + maltotriose => D-glucose + Maltotetraose  (cytosol)
   Genes: BD81_RS22525

2. Maltose phosphorylase, EC 2.4.1.8
   Maltose + phosphate <=> beta D-Glucose 1-phosphate + D-glucose  (cytosol)
   Genes: BD81_RS11790 and BD81_RS11790

3. alpha,alpha-Trehalose:orthophosphate beta-D-glucosyltransferase, EC 2.4.1.64
   phosphate + Trehalose <=> beta D-Glucose 1-phosphate + D-glucose  (cytosol)
   Genes: BD81_RS11790 and BD81_RS11790

4. Amylomaltase (maltotetraose), EC 2.4.1.25
   Maltose + Maltotetraose => D-glucose + maltopentaose  (cytosol)
   Genes: BD81_RS22525

5. Amylomaltase (maltopentaose), EC 2.4.1.25
   Maltose + maltopentaose => D-glucose + Maltohexaose  (cytosol)
   Genes: BD81_RS22525

6. Amylomaltase (maltohexaose), EC 2.4.1.25
   Maltose + Maltohexaose => D-glucose + maltoheptaose  (cytosol)
   Genes: BD81_RS22525

7. Maltodextrin phosphorylase (maltoheptaose), EC 2.4.1.1
   maltoheptaose + phosphate <=> D-Glucose 1-phosphate + Maltohexaose  (cytosol)
   Genes: BD81_RS22530

8. Maltodextrin phosphorylase (maltopentaose), EC 2.4.1.1
   maltopentaose + phosphate <=> D-Glucose 1-phosphate + Maltotetraose  (cytosol)
   Genes: BD81_RS22530

9. Maltodextrin phosphorylase (maltohexaose), EC 2.4.1.1
   Maltohexaose + phosphate <=> D-Glucose 1-phosphate + maltopentaose  (cytosol)
   Genes: BD81_RS22530

10. 1,4-beta-D-Glucan glucohydrolase, reversible, EC 3.2.1.21
   cellobiose + H2O <=> 2 beta D-glucose  (cytosol)
   Genes: BD81_RS16190

11. glycogen synthase (ADPGlc), EC 2.4.1.21
   ADP alpha-D-glucoside(2-) => ADP + Glycogen + H+  (cytosol)
   Genes: BD81_RS22600

12. glycogen phosphorylase
   Glycogen + phosphate => D-Glucose 1-phosphate  (cytosol)
   Genes: BD81_RS22530

13. Alpha-Glucosidase, EC 3.2.1.20
   H2O + Maltose => 2 D-glucose  (cytosol)
   Genes: BD81_RS04855

14. maltose-6-phosphate hydrolase, EC 3.2.1.122
   H2O + Maltose 6-phosphate => D-Glucose 6-phosphate + D-glucose  (cytosol)

15. alpha,alpha-trehalose-phosphate synthase (UDP-forming), EC 2.4.1.15
   D-Glucose 6-phosphate + UDPglucose => H+ + alpha,alpha-Trehalose 6-phosphate + UDP  (cytosol)
   Genes: BD81_RS28320

16. trehalose-6-phosphate hydrolase, EC 3.2.1.93
   H2O + alpha,alpha-Trehalose 6-phosphate => D-Glucose 6-phosphate + D-glucose  (cytosol)
   Genes: BD81_RS01710

17. maltose O-acetyltransferase, EC 2.3.1.79
   Acetyl-CoA + Maltose <=> Acetyl-maltose + CoA  (cytosol)
   Genes: BD81_RS05155

18. Alpha, Alpha-Trehalase, EC 3.2.1.28
   H2O + Trehalose => 2 D-glucose  (cytosol)
   Genes: BD81_RS23195

Subsystem: Starch and sucrose metabolism